One subsystem of KBase model GCF_000014565.1, a genome-scale metabolic model of Rhodococcus jostii RHA1: 10 reactions and 19 genes.
The model file names no subsystems; reactions are grouped by the subsystem or pathway that their identifiers have in BiGG, VMH, KEGG or MetaCyc, so a group may be only a fragment of its pathway.

1. (S)-lactaldehyde:NAD+ oxidoreductase, EC 1.2.1.-, 1.2.1.21, 1.2.1.22
   H2O + NAD + L-Lactaldehyde ⇌ NADH + 2 H+ + L-Lactate  (cytosol)
   Genes: (RHA1_RS01695 and RHA1_RS30680) or RHA1_RS19895

2. (S)-Lactate:ferricytochrome-c 2-oxidoreductase, EC 1.1.2.3
   2 Cytochrome c3+ + L-Lactate ⇌ Pyruvate + 2 H+ + 2 Cytochrome c2+  (cytosol)
   Genes: RHA1_RS14535 and RHA1_RS25510 and RHA1_RS03830 and RHA1_RS42025

3. Acetyl phosphate phosphohydrolase, EC 3.6.1.7
   H2O + Acetylphosphate → Phosphate + Acetate + H+  (cytosol)
   Genes: RHA1_RS31920

4. (R)-S-Lactoylglutathione hydrolase, EC 3.1.2.6
   H2O + (R)-S-Lactoylglutathione → GSH + H+ + D-Lactate  (cytosol)
   Genes: RHA1_RS33755

5. (R)-S-Lactoylglutathione methylglyoxal-lyase (isomerizing), EC 4.4.1.5
   (R)-S-Lactoylglutathione ⇌ GSH + 2-Oxopropanal  (cytosol)
   Genes: RHA1_RS20095

6. acetyl-CoA:glyoxylate C-acetyltransferase (thioester-hydrolysing, carboxymethyl-forming), EC 2.3.3.9, 4.1.3.2
   H2O + Acetyl-CoA + Glyoxalate → CoA + H+ + L-Malate  (cytosol)
   Genes: RHA1_RS12540 and RHA1_RS04300

7. (S)-Malate:(acceptor) oxidoreductase, EC 1.1.5.4
   FAD + H+ + L-Malate ⇌ Oxaloacetate + FADH2  (cytosol)
   Genes: RHA1_RS32320

8. phosphate:oxaloacetate carboxy-lyase (adding phosphate;phosphoenolpyruvate-forming), EC 4.1.1.31
   Phosphate + Oxaloacetate + H+ ⇌ H2O + CO2 + Phosphoenolpyruvate  (cytosol)
   Genes: RHA1_RS35050

9. (S)-malate:NAD+ oxidoreductase (decarboxylating), EC 1.1.1.38, 1.1.1.39
   NAD + L-Malate → NADH + CO2 + Pyruvate  (cytosol)
   Genes: RHA1_RS39800 and RHA1_RS29320 and RHA1_RS44255

10. (S)-Malate:NADP+ oxidoreductase(oxaloacetate-decarboxylating), EC 1.1.1.40
   NADP + L-Malate → NADPH + CO2 + Pyruvate  (cytosol)
   Genes: RHA1_RS12570 and RHA1_RS02430

Genes: RHA1_RS32320, RHA1_RS35050, RHA1_RS14535, RHA1_RS25510, RHA1_RS03830, RHA1_RS42025, RHA1_RS01695, RHA1_RS30680, RHA1_RS19895, RHA1_RS39800, RHA1_RS29320, RHA1_RS44255, RHA1_RS31920, RHA1_RS12570, RHA1_RS02430, RHA1_RS33755, RHA1_RS12540, RHA1_RS04300, RHA1_RS20095

Subsystem: Pyruvate metabolism